EMBL GEMs Blautia hydrogenotrophica DSM 10507, a genome-scale metabolic model of Blautia hydrogenotrophica DSM 10507: subsystems with one or two reactions
The model file names no subsystems; reactions are grouped by the subsystem or pathway that their identifiers have in BiGG, VMH, KEGG or MetaCyc, so a group may be only a fragment of its pathway.

- FMN + H2O -> Phosphate + Riboflavin in the cytosol. ACP1 FMN (EC 3.1.3.2), encoded by surE.
Subsystem: Riboflavin metabolism

- Coenzyme A + Nicotinamide adenine dinucleotide + R Acetoin -> Acetaldehyde + Acetyl-CoA + H+ + Nicotinamide adenine dinucleotide - reduced in the cytosol. Acetoin dehydrogenase, encoded by lpdA and BLHYD_RS03520 and BLHYD_RS03525 and BLHYD_RS03530.
Subsystem: Alternate Carbon, Butanediol Metabolism

- Acetyl phosphate + H2O -> Acetate + H+ + Phosphate in the cytosol. Acylphosphatase (2) (EC 3.6.1.7), encoded by BLHYD_RS05615.
Subsystem: Pyruvate Met

- AMP + Inorganic triphosphate <-> ADP + Diphosphate in the cytosol. Adenylate kinase (Inorganic triphosphate) (EC 2.7.4.3), encoded by BLHYD_RS12920.
- ATP + Ammonium + UTP -> ADP + CTP + 2 H+ + Phosphate in the cytosol. CTP synthase  NH3 (EC 6.3.4.2), encoded by BLHYD_RS09420 or BLHYD_RS06545.
Subsystem: Nucleotide Metabolism

- DAMP + DATP <-> 2 DADP in the cytosol. Adenylate kinase (d form), encoded by BLHYD_RS12920.
Subsystem: Nucleotides

- 5-amino-1-(5-phospho-D-ribosyl)imidazole + 2 H+ -> 4-Amino-5-hydroxymethyl-2-methylpyrimidine + Glycolaldehyde + Phosphate in the cytosol. 4 amino 5 hydroxymethyl 2 methylpyrimidine synthetase, encoded by thiC.
Subsystem: Thiamine metabolism

- H2O + Nicotinamide adenine dinucleotide + Indole 3 acetaldehyde -> 2 H+ + Nicotinamide adenine dinucleotide - reduced + Indole 3 acetate in the cytosol. Aldehyde dehydrogenase (indole-3-acetaldehyde, NAD) (EC 1.2.1.3), encoded by BLHYD_RS05480.
- 2-Oxoglutarate + L-Tryptophan <-> L-Glutamate + Indolepyruvate in the cytosol. Tryptophan transaminase (EC 2.6.1.27), encoded by BLHYD_RS09205 or WP_005949533.1 or pdxR or BLHYD_RS14080 or BLHYD_RS01890.
Subsystem: Tryptophan metabolism

- Chorismate + Ammonium -> Anthranilate + H+ + H2O + Pyruvate in the cytosol. Anthranilate synthase 2 (EC 4.1.3.27), encoded by BLHYD_RS14465 and trpE.
Subsystem: Phenylalanine, tyrosine and tryptophan biosynthesis

- ATP [cytosol] + H2O [cytosol] + L-Arginine [extracellular space] -> ADP [cytosol] + L-Arginine [cytosol] + H+ [cytosol] + Phosphate [cytosol]. L-arginine transport via ABC system (EC 3.6.3.21), encoded by BLHYD_RS14155 and BLHYD_RS14145 and BLHYD_RS11820.
Subsystem: ATP-driven transport

- Betaine aldehyde + H2O + Nicotinamide adenine dinucleotide -> Glycine betaine + 2 H+ + Nicotinamide adenine dinucleotide - reduced in the cytosol. Betaine-aldehyde dehydrogenase (EC 1.2.1.8), encoded by BLHYD_RS16305.
- Glycine + H+ + Lipoylprotein -> CO2 + S Aminomethyldihydrolipoylprotein in the cytosol. Glycine-cleavage complex (EC 1.4.4.2), encoded by gcvPA and gcvPB and lpdA and gcvH.
Subsystem: Glycine, serine and threonine metabolism

- Betaine aldehyde + H2O + Nicotinamide adenine dinucleotide phosphate -> Glycine betaine + 2 H+ + Nicotinamide adenine dinucleotide phosphate - reduced in the cytosol. Betaine-aldehyde dehydrogenase (EC 1.2.1.8), encoded by BLHYD_RS16305.
- H2O + Choline sulfate -> Choline + H+ + Sulfate in the cytosol. CHOLINE-SULFATASE-RXN (EC 3.1.6.6), encoded by BLHYD_RS07050.
Subsystem: Alternate Carbon and Nitrogen source, Amines and Polyamines Metabolism

- Coenzyme A + 4 H+ + O-Succinylbenzoyl-CoA <-> Succinyl-CoA + Benzoyl-CoA in the cytosol. Benzoylsuccinyl-CoA thiolase, no gene assigned.
- 4 H+ + Succinyl-CoA + Benzoate <-> Succinate + Benzoyl-CoA in the cytosol. Succinyl:benzoate CoA transferase, no gene assigned.
Subsystem: Aromatic Compound degradation

- Acetoacetyl-ACP + 11 H+ + 3 Malonyl-[acyl-carrier protein] + 8 Nicotinamide adenine dinucleotide phosphate - reduced -> 3 Acyl carrier protein + 3 CO2 + Decanoyl-ACP (n-C10:0ACP) + 4 H2O + 8 Nicotinamide adenine dinucleotide phosphate in the cytosol. Fatty acid biosynthesis (n-C10:0), no gene assigned.
Subsystem: Fatty acid synthesis

- ATP [cytosol] + H2O [cytosol] + Calcium [extracellular space] -> ADP [cytosol] + Calcium [cytosol] + H+ [cytosol] + Phosphate [cytosol]. Calcium transport via ABC system (EC 3.6.3.8), encoded by BLHYD_RS08860.
- H+ + Nicotinamide adenine dinucleotide phosphate - reduced + Oxidized thioredoxin -> Nicotinamide adenine dinucleotide phosphate + Reduced thioredoxin in the cytosol. Thioredoxin reductase (NADPH) (EC 1.8.1.9), encoded by trxB or BLHYD_RS13455 or BLHYD_RS14540 or trxA.
Subsystem: Oxidative Phosphorylation

- Choline + Nicotinamide adenine dinucleotide -> Betaine aldehyde + H+ + Nicotinamide adenine dinucleotide - reduced in the cytosol. Choline dehydrogenase (EC 1.1.1.1), encoded by BLHYD_RS00955 or BLHYD_RS04885.
- D-Alanine + H2O + O2 -> Hydrogen peroxide + Ammonium + Pyruvate in the cytosol. D amino acid oxidase (EC 1.4.3.3), encoded by BLHYD_RS06525.
Subsystem: Other Amino Acid Metabolism

- Choline + Flavin adenine dinucleotide oxidized -> Betaine aldehyde + Flavin adenine dinucleotide reduced in the cytosol. Choline dehydrogenase  FAD dependent (EC 1.1.99.1), encoded by BLHYD_RS03575.
Subsystem: Other function

- Dihydroneopterin -> Glycolaldehyde + 2 Amino 4 hydroxy 6 hydroxymethyl 7 8 dihydropteridine in the cytosol. Dihydroneopterin aldolase, encoded by folK.
- 4-Aminobenzoate + 2 Amino 4 hydroxy 6 hydroxymethyl 7 8 dihydropteridine -> Dihydropteroate + H2O in the cytosol. Dihydropteroate synthase, encoded by folP.
Subsystem: Folate biosynthesis

- Farnesyl diphosphate + 7 Isopentenyl diphosphate -> 7 Diphosphate + All trans Decaprenyl diphosphate in the cytosol. Decaprenyl synthase (EC 2.5.1.91), encoded by WP_005950980.1.
- Isopentenyl diphosphate + All trans Decaprenyl diphosphate -> Diphosphate + Undecaprenyl diphosphate in the cytosol. Undecaprenyl-diphosphate synthase, encoded by WP_005950980.1.
Subsystem: Polyprenyl Metabolism

- ATP + 9 Coenzyme A + 7 Flavin adenine dinucleotide oxidized + 8 H2O + 8 Nicotinamide adenine dinucleotide + Octadecenoate (n-C18:1) -> 9 Acetyl-CoA + AMP + 7 Flavin adenine dinucleotide reduced + 8 H+ + 8 Nicotinamide adenine dinucleotide - reduced + Diphosphate in the cytosol. FAO10, no gene assigned.
- ATP + 9 Coenzyme A + 8 Flavin adenine dinucleotide oxidized + 8 H2O + 8 Nicotinamide adenine dinucleotide + Octadecanoate (n-C18:0) -> 9 Acetyl-CoA + AMP + 8 Flavin adenine dinucleotide reduced + 8 H+ + 8 Nicotinamide adenine dinucleotide - reduced + Diphosphate in the cytosol. Fatty acid oxidation (octadecanoate), no gene assigned.
Subsystem: Fatty Acid Metabolism

- Formate + Nicotinamide adenine dinucleotide -> CO2 + Nicotinamide adenine dinucleotide - reduced in the cytosol. Formate dehydrogenase (EC 1.2.1.2), encoded by BLHYD_RS08920 and WP_005949030.1.
Subsystem: Methane metabolism

- O2 + Taurine + Flavin mononucleotide reduced -> FMN + H+ + H2O + Sulfite + Aminoacetaldehyde in the cytosol. FMN dependent monooxygenase  taurine, no gene assigned.
Subsystem: Phosphate and sulfur

- FMN + H+ + Nicotinamide adenine dinucleotide phosphate - reduced -> Nicotinamide adenine dinucleotide phosphate + Flavin mononucleotide reduced in the cytosol. FMN reductase  NADPH dependent, encoded by WP_005949631.1.
Subsystem: Membrane bioenergetics

- 5,6,7,8-Tetrahydrofolate + S Aminomethyldihydrolipoylprotein -> 5,10-Methylenetetrahydrofolate + Ammonium + Dihydrolipolprotein in the cytosol. Glycine cleavage complex (EC 2.1.2.10), encoded by gcvT.
Subsystem: One carbon pool by folate

- 4-Aminobutanoate [cytosol] + L-Glutamate [extracellular space] <-> L-Glutamate [cytosol] + 4-Aminobutanoate [extracellular space]. 4-aminobutyrate/glutamate antiport, no gene assigned.
Subsystem: Putative Transporters

- ATP + (R)-Glycerate -> 3-Phospho-D-glycerate + ADP + H+ in the cytosol. Glycerate kinase (EC 2.7.1.31), encoded by BLHYD_RS01175.
Subsystem: Glyoxylate Metabolism

- (R)-S-Lactoylglutathione <-> Reduced glutathione + Methylglyoxal in the cytosol. Glyoxalase I; Ni-dependent (EC 4.4.1.5), encoded by BLHYD_RS08240.
Subsystem: Calvin cycle/Pentose phosphate pathway

- 2 H+ + Nicotinamide adenine dinucleotide - reduced + Hydroxylamine -> H2O + Nicotinamide adenine dinucleotide + Ammonium in the cytosol. Hydroxylamine reductase (EC 1.7.99.1), encoded by WP_040350810.1.
- Nitrate + Reduced thioredoxin -> H2O + Nitrite + Oxidized thioredoxin in the cytosol. NTRARz, encoded by ahpC.
Subsystem: Nitrite metabolism

- H2O + Maltose -> 2 D-Glucose in the cytosol. Alpha glucosidase (EC 3.2.1.20), encoded by malQ or BLHYD_RS12015.
- Maltose + Phosphate -> D-Glucose + Beta D Glucose 1 phosphate in the cytosol. Maltose phosphorylase (EC 2.4.1.8), encoded by BLHYD_RS16340.
Subsystem: Starch and sucrose metabolism

- H+ + Nicotinamide adenine dinucleotide phosphate - reduced + 0.5 O2 -> H2O + Nicotinamide adenine dinucleotide phosphate in the cytosol. Mehler reaction (EC 1.6.3.2), encoded by BLHYD_RS02575.
Subsystem: Photosynthesis

- H+ + Nicotinate + 5-Phospho-alpha-D-ribose 1-diphosphate -> Nicotinate D-ribonucleotide + Diphosphate in the cytosol. NAPRTase (EC 2.4.2.11), encoded by BLHYD_RS00240.
Subsystem: Nicotinate and nicotinamide metabolism

- H+ + Ammonia <-> Ammonium in the cytosol. Ammomnium proton dissociation, spontaneous (no gene).
Subsystem: Other

- ATP + H2O -> ADP + H+ + Phosphate in the cytosol. Nucleoside-triphosphatase (ATP) (EC 3.6.4.9), encoded by ftsH or rsgA or dnaK.
- ATP + H2O -> ADP + H+ + Phosphate in the cytosol. ATP maintenance requirement (EC 3.6.1.15, 3.6.1.3, 3.6.1.5), spontaneous (no gene).
Subsystem: Biomass and maintenance functions

- 5 H+ + Nitrite + 2 Ferredoxin (reduced form 4:2) -> H2O + 2 Ferredoxin (oxidized form 4:2) + Hydroxylamine in the cytosol. Nitrite Reductase (hydroxylamine forming), encoded by asrC and asrB and asrA.
Subsystem: Nitrate Reduction Pathway

- H+ + Oxalate -> CO2 + Formate in the cytosol. Oxalate decarboxylase (EC 4.1.1.2), encoded by BLHYD_RS02600.
Subsystem: Photorespiration/Glyoxylate Degredation

- ATP + Bicarbonate + Pyruvate -> ADP + H+ + Oxaloacetate + Phosphate in the cytosol. Pyruvate carboxylase (EC 6.4.1.1), encoded by BLHYD_RS08645 and accC.
- Nicotinamide adenine dinucleotide + Dihydrolipoamide -> H+ + Nicotinamide adenine dinucleotide - reduced + Lipoamide in the cytosol. Pyruvate dehydrogenase (dihydrolipoamide dehydrogenase) reversible (EC 1.8.1.4), encoded by lpdA or lpdA.
Subsystem: TCA cycle

- H+ + Pyruvate + Lipoamide -> CO2 + S-Acetyldihydrolipoamide in the cytosol. Pyruvate dehydrogenase (lipoamide) (EC 1.2.4.1), encoded by lpdA.
- Coenzyme A + S-Acetyldihydrolipoamide <-> Acetyl-CoA + Dihydrolipoamide in the cytosol. Pyruvate dehydrogenase (dihydrolipoamide) reversible (EC 2.3.1.12), no gene assigned.
Subsystem: Gluconeogenesis

- ATP + Bicarbonate + Propanoyl-CoA -> ADP + H+ + (S)-Methylmalonyl-CoA + Phosphate in the cytosol. Propionyl-CoA carboxylase (EC 6.4.1.3), encoded by BLHYD_RS08665.
Subsystem: Propanoate metabolism

- ATP + Diphosphate -> ADP + Inorganic triphosphate in the cytosol. Polyphosphate kinase, encoded by BLHYD_RS06625 or pap.
- ATP + Phosphate -> ADP + Diphosphate in the cytosol. Polyphosphate kinase, encoded by pap.
Subsystem: Respiration

- ATP + 2-(Formamido)-N1-(5-phospho-D-ribosyl)acetamidine -> ADP + 5-amino-1-(5-phospho-D-ribosyl)imidazole + H+ + Phosphate in the cytosol. Phosphoribosylaminoimidazole synthetase (EC 6.3.3.1), encoded by purM.
- 2 H2O + O2 + Urate -> Allantoin + CO2 + Hydrogen peroxide in the cytosol. Uricase (EC 1.7.3.3), no gene assigned.
Subsystem: Nucleotides and nucleic acids

- 399 H2O + Pullulan (n=1200 repeat units, alpha-1,4 and alph-1,6 bounds) -> 400 Maltotriose in the extracellular space. Pullulane hydrolysis by alpha-1,6 pullulanase and ?, encoded by WP_005949411.1.
Subsystem: Starch metabolism

- O2 + Pyridoxine -> Hydrogen peroxide + Pyridoxal in the cytosol. Pyridoxine oxidase (EC 1.4.3.5), encoded by BLHYD_RS07810.
Subsystem: Vitamin B6 metabolism

- H2O + Raffinose -> D-Fructose + Melibiose in the cytosol. Raffinose hydrolyzing enzyme (EC 3.2.1.26), encoded by BLHYD_RS04615 or BLHYD_RS09575.
Subsystem: Raffinose Metabolism

- H2O + Raffinose -> D-Fructose + Melibiose in the periplasm. Raffinose hydrolase (EC 3.2.1.26), encoded by BLHYD_RS04615 or BLHYD_RS09575.
Subsystem: Alternate Carbon source

- H+ + Nicotinamide adenine dinucleotide phosphate - reduced + Succinyl-CoA <-> Coenzyme A + Nicotinamide adenine dinucleotide phosphate + Succinic semialdehyde in the cytosol. Succinyl-coA reductase (NADPH) (EC 1.2.1.76), encoded by BLHYD_RS16305.
Subsystem: Oxidoreduction of electron transfer metabolites

- ATP [cytosol] + H2O [cytosol] + Succinate [extracellular space] -> ADP [cytosol] + H+ [cytosol] + Phosphate [cytosol] + Succinate [cytosol]. Succinate transport via ABC system, encoded by WP_005947025.1.
Subsystem: SUCC transport

- ATP [cytosol] + H2O [cytosol] + Sucrose [extracellular space] -> ADP [cytosol] + H+ [cytosol] + Phosphate [cytosol] + Sucrose [cytosol]. Sucrose transport in via ABC transport, no gene assigned.
Subsystem: SUC transport

- DTDP-L-rhamnose + Nicotinamide adenine dinucleotide phosphate <-> DTDP-4-dehydro-6-deoxy-L-mannose + H+ + Nicotinamide adenine dinucleotide phosphate - reduced in the cytosol. DTDP-4-dehydrorhamnose reductase (EC 1.1.1.133), encoded by rfbD.
Subsystem: Lipopolysaccharide biosynthesis

- H2O + UDP-N-acetyl-D-glucosamine -> N-Acetyl-D-mannosamine + H+ + UDP in the cytosol. UDP-N-acetyl-D-glucosamine 2-epimerase (Hydrolysis) (EC 5.1.3.7), encoded by wecB.
Subsystem: Aminosugar metabolism